Psychrobacter_sp__A19_bc63__testmultiplegenomes_RAST_fbamodel_SEED_model (TheMEMOLab/SalmonMicrobialGenomeAtlas_SMGA): Cysteine and methionine metabolism
Organism: Psychrobacter sp.
15 reactions and 24 genes.
The model file names no subsystems; reactions are grouped by the subsystem or pathway that their identifiers have in BiGG, VMH, KEGG or MetaCyc, so a group may be only a fragment of its pathway.

1. acetyl CoA L serine O acetyltransferase, EC 2.3.1.30
   Acetyl-CoA + L-Serine => CoA + O-Acetyl-L-serine  (cytosol_0)
   Genes: Psychrobacter_sp._A19_bc63__testmultiplegenomes.RAST.CDS.1865

2. O3 acetyl L serine hydrogen sulfide 2 amino 2 carboxyethyltransferase, EC 2.5.1.47, 2.5.1.65
   H2S + O-Acetyl-L-serine => Acetate + L-Cysteine  (cytosol_0)
   Genes: Psychrobacter_sp._A19_bc63__testmultiplegenomes.RAST.CDS.406

3. O3-Acetyl-L-serine acetate-lyase (adding hydrogen sulfide), EC 2.5.1.47, 2.5.1.48
   H2S2O3 + O-Acetyl-L-serine <=> Acetate + H+ + S-sulfocysteine  (cytosol_0)
   Genes: Psychrobacter_sp._A19_bc63__testmultiplegenomes.RAST.CDS.406

4. L-Cysteine:2-oxoglutarate aminotransferase, EC 2.6.1.1, 2.6.1.3
   2-Oxoglutarate + L-Cysteine <=> L-Glutamate + Mercaptopyruvate  (cytosol_0)
   Genes: Psychrobacter_sp._A19_bc63__testmultiplegenomes.RAST.CDS.825 or Psychrobacter_sp._A19_bc63__testmultiplegenomes.RAST.CDS.826 or Psychrobacter_sp._A19_bc63__testmultiplegenomes.RAST.CDS.3467 or Psychrobacter_sp._A19_bc63__testmultiplegenomes.RAST.CDS.2014 or Psychrobacter_sp._A19_bc63__testmultiplegenomes.RAST.CDS.824

5. O Succinyl L homoserine succinate lyase adding cysteine, EC 2.5.1.48, 4.2.99.9
   L-Cysteine + O-Succinyl-L-homoserine <=> Succinate + H+ + (2R)-2-azaniumyl-4-{[(2R)-2-azaniumyl-2-carboxylatoethyl]sulfanyl}butanoate  (cytosol_0)
   Genes: Psychrobacter_sp._A19_bc63__testmultiplegenomes.RAST.CDS.2159 or Psychrobacter_sp._A19_bc63__testmultiplegenomes.RAST.CDS.2991

6. S methyl 5 thioadenosine phosphate S methyl 5 thio alpha D ribosyl transferase, EC 2.4.2.28
   Phosphate + 5-Methylthioadenosine <=> Adenine + methylthioribose-1-phosphate  (cytosol_0)
   Genes: Psychrobacter_sp._A19_bc63__testmultiplegenomes.RAST.CDS.866 or Psychrobacter_sp._A19_bc63__testmultiplegenomes.RAST.CDS.865

7. O4 succinyl L homoserine hydrogen sulfide S 3 amino 3 carboxypropyltransferase, EC 2.5.1.-, 2.5.1.48
   H2S + O-Succinyl-L-homoserine => Succinate + Homocysteine  (cytosol_0)
   Genes: Psychrobacter_sp._A19_bc63__testmultiplegenomes.RAST.CDS.2159 or Psychrobacter_sp._A19_bc63__testmultiplegenomes.RAST.CDS.2991

8. 5 Methyltetrahydropteroyltri L glutamate L homocysteine S methyltransferase, EC 2.1.1.14
   Homocysteine + 5-Methyltetrahydropteroyltri-L-glutamate <=> L-Methionine + Tetrahydropteroyltri-L-glutamate  (cytosol_0)
   Genes: Psychrobacter_sp._A19_bc63__testmultiplegenomes.RAST.CDS.3382 or Psychrobacter_sp._A19_bc63__testmultiplegenomes.RAST.CDS.3381

9. ATP L methionine S adenosyltransferase, EC 2.5.1.6
   H2O + ATP + L-Methionine => Phosphate + PPi + S-Adenosyl-L-methionine + H+  (cytosol_0)
   Genes: Psychrobacter_sp._A19_bc63__testmultiplegenomes.RAST.CDS.2086

10. L-methionine:oxidized-thioredoxin S-oxidoreductase, EC 1.8.4.13, 1.8.4.14
   H2O + L-Methionine + trdox <=> L-Methionine S-oxide + trdrd  (cytosol_0)
   Genes: Psychrobacter_sp._A19_bc63__testmultiplegenomes.RAST.CDS.3049 or Psychrobacter_sp._A19_bc63__testmultiplegenomes.RAST.CDS.1581 or Psychrobacter_sp._A19_bc63__testmultiplegenomes.RAST.CDS.1580 or Psychrobacter_sp._A19_bc63__testmultiplegenomes.RAST.CDS.2044 or Psychrobacter_sp._A19_bc63__testmultiplegenomes.RAST.CDS.1582

11. O acetyl L homoserine acetate lyase L homocysteine forming
   H2S2O3 + O-Acetyl-L-homoserine + trdrd => Acetate + H+ + Sulfite + Homocysteine + trdox  (cytosol_0)
   Genes: Psychrobacter_sp._A19_bc63__testmultiplegenomes.RAST.CDS.2991 or Psychrobacter_sp._A19_bc63__testmultiplegenomes.RAST.CDS.2159

12. 5-Methyltetrahydrofolate:L-homocysteine S-methyltransferase, EC 2.1.1.13
   Homocysteine + 5-Methyltetrahydrofolate <=> L-Methionine + Tetrahydrofolate  (cytosol_0)
   Genes: Psychrobacter_sp._A19_bc63__testmultiplegenomes.RAST.CDS.523 or Psychrobacter_sp._A19_bc63__testmultiplegenomes.RAST.CDS.522

13. S-Adenosyl-L-homocysteine hydrolase, EC 3.3.1.1
   H2O + S-Adenosyl-homocysteine <=> Homocysteine + Adenosine  (cytosol_0)
   Genes: Psychrobacter_sp._A19_bc63__testmultiplegenomes.RAST.CDS.1551 or Psychrobacter_sp._A19_bc63__testmultiplegenomes.RAST.CDS.1552

14. Acetyl-CoA:L-homoserine O-acetyltransferase, EC 2.3.1.31
   Acetyl-CoA + L-Homoserine => CoA + O-Acetyl-L-homoserine  (cytosol_0)
   Genes: Psychrobacter_sp._A19_bc63__testmultiplegenomes.RAST.CDS.443

15. O acetyl L homoserine hydrogen sulfide S 3 amino 3 carboxypropyltransferase, EC 2.5.1.49, 4.2.99.10
   H2S + O-Acetyl-L-homoserine => Acetate + Homocysteine  (cytosol_0)
   Genes: Psychrobacter_sp._A19_bc63__testmultiplegenomes.RAST.CDS.2991 or Psychrobacter_sp._A19_bc63__testmultiplegenomes.RAST.CDS.2159

Genes: Psychrobacter_sp._A19_bc63__testmultiplegenomes.RAST.CDS.1865, Psychrobacter_sp._A19_bc63__testmultiplegenomes.RAST.CDS.406, Psychrobacter_sp._A19_bc63__testmultiplegenomes.RAST.CDS.866, Psychrobacter_sp._A19_bc63__testmultiplegenomes.RAST.CDS.865, Psychrobacter_sp._A19_bc63__testmultiplegenomes.RAST.CDS.2159, Psychrobacter_sp._A19_bc63__testmultiplegenomes.RAST.CDS.2991, Psychrobacter_sp._A19_bc63__testmultiplegenomes.RAST.CDS.3382, Psychrobacter_sp._A19_bc63__testmultiplegenomes.RAST.CDS.3381, Psychrobacter_sp._A19_bc63__testmultiplegenomes.RAST.CDS.2086, Psychrobacter_sp._A19_bc63__testmultiplegenomes.RAST.CDS.825, Psychrobacter_sp._A19_bc63__testmultiplegenomes.RAST.CDS.826, Psychrobacter_sp._A19_bc63__testmultiplegenomes.RAST.CDS.3467, Psychrobacter_sp._A19_bc63__testmultiplegenomes.RAST.CDS.2014, Psychrobacter_sp._A19_bc63__testmultiplegenomes.RAST.CDS.824, Psychrobacter_sp._A19_bc63__testmultiplegenomes.RAST.CDS.3049, Psychrobacter_sp._A19_bc63__testmultiplegenomes.RAST.CDS.1581, Psychrobacter_sp._A19_bc63__testmultiplegenomes.RAST.CDS.1580, Psychrobacter_sp._A19_bc63__testmultiplegenomes.RAST.CDS.2044, Psychrobacter_sp._A19_bc63__testmultiplegenomes.RAST.CDS.1582, Psychrobacter_sp._A19_bc63__testmultiplegenomes.RAST.CDS.443, Psychrobacter_sp._A19_bc63__testmultiplegenomes.RAST.CDS.523, Psychrobacter_sp._A19_bc63__testmultiplegenomes.RAST.CDS.522, Psychrobacter_sp._A19_bc63__testmultiplegenomes.RAST.CDS.1551, Psychrobacter_sp._A19_bc63__testmultiplegenomes.RAST.CDS.1552